iKS1317_legacy (sulheim/iKS1317): Glycerolipid metabolism
Organism: Streptomyces coelicolor A3(2)
3 reactions and 8 genes.
The model file names no subsystems; reactions are grouped by the subsystem or pathway that their identifiers have in BiGG, VMH, KEGG or MetaCyc, so a group may be only a fragment of its pathway.

1. alcohol dehydrogenase (glycerol, NADP), EC 1.1.1.2, 1.1.1.21, 1.1.1.372
   H+ + D-Glyceraldehyde + NADPH ⇌ NADP+ + Glycerol  (cytoplasm)
   Genes: SCO4945 or SCO4271

2. dihydroxyacetone kinase, EC 2.7.1.29
   Dihydroxyacetone + ATP → H+ + Dihydroxyacetone phosphate + ADP  (cytoplasm)
   Genes: SCO0580

3. D-Glyceraldehyde dehydrogenase, EC 1.2.1.3
   H2O + NAD+ + D-Glyceraldehyde ⇌ (R)-Glycerate + 2 H+ + NADH  (cytoplasm)
   Genes: SCO1174 or SCO1706 or SCO3420 or SCO4913 or SCO5679

Genes: SCO4945, SCO4271, SCO0580, SCO1174, SCO1706, SCO3420, SCO4913, SCO5679